One subsystem of bg11-EX_photon_e478.046-treatment_8h_42Context_Model (extrevaro/e-merlin), a genome-scale metabolic model of an organism or community that the file does not name: 11 reactions and 13 genes.
The model file names no subsystems; reactions are grouped by the subsystem or pathway that their identifiers have in BiGG, VMH, KEGG or MetaCyc, so a group may be only a fragment of its pathway.

1. Imidazole acetaldeyde dehydrogenase, EC 1.2.1.3
   H2O + NAD+ + Imidazole-4-acetaldehyde => 2 H+ + NADH + Imidazole-4-acetate  (cytosol)
   Genes: SGL_RS15360

2. Phosphoribosylpyrophosphate synthetase, EC 2.7.6.1
   ATP C10H12N5O13P3 + Alpha-D-Ribose 5-phosphate <=> H+ + 5-Phospho-alpha-D-ribose 1-diphosphate + AMP C10H12N5O7P  (cytosol)
   Genes: SGL_RS15555

3. ATP phosphoribosyltransferase, EC 2.4.2.17
   ATP C10H12N5O13P3 + 5-Phospho-alpha-D-ribose 1-diphosphate => Diphosphate + 1-(5-Phosphoribosyl)-ATP  (cytosol)
   Genes: SGL_RS16845 and SGL_RS17420

4. Phosphoribosyl-ATP pyrophosphatase, EC 3.6.1.31
   H2O + 1-(5-Phosphoribosyl)-ATP => H+ + Diphosphate + 1-(5-Phosphoribosyl)-AMP  (cytosol)
   Genes: SGL_RS18375

5. Phosphoribosyl-AMP cyclohydrolase, EC 3.5.4.19
   H2O + 1-(5-Phosphoribosyl)-AMP => 1-(5-Phosphoribosyl)-5-[(5-phosphoribosylamino)methylideneamino]imidazole-4-carboxamide  (cytosol)
   Genes: SGL_RS18375

6. 1-(5-phosphoribosyl)-5-[(5-phosphoribosylamino)methylideneamino)imidazole-4-carboxamide isomerase, EC 5.3.1.16
   1-(5-Phosphoribosyl)-5-[(5-phosphoribosylamino)methylideneamino]imidazole-4-carboxamide => 5-[(5-phospho-1-deoxyribulos-1-ylamino)methylideneamino]-1-(5-phosphoribosyl)imidazole-4-carboxamide  (cytosol)
   Genes: SGL_RS17225

7. Imidazole-glycerol-3-phosphate synthase, EC 2.4.2.-, 4.1.3.-, 4.3.2.
   L-Glutamine + 5-[(5-phospho-1-deoxyribulos-1-ylamino)methylideneamino]-1-(5-phosphoribosyl)imidazole-4-carboxamide => H+ + 5-Amino-1-(5-Phospho-D-ribosyl)imidazole-4-carboxamide + L-Glutamate + D-erythro-1-(Imidazol-4-yl)glycerol 3-phosphate  (cytosol)
   Genes: SGL_RS10250 or SGL_RS15330

8. Imidazoleglycerol-phosphate dehydratase, EC 4.2.1.19
   D-erythro-1-(Imidazol-4-yl)glycerol 3-phosphate => H2O + 3-(Imidazol-4-yl)-2-oxopropyl phosphate  (cytosol)
   Genes: SGL_RS15395

9. Histidinol-phosphate transaminase, EC 2.6.1.9
   L-Glutamate + 3-(Imidazol-4-yl)-2-oxopropyl phosphate => 2-Oxoglutarate + L-Histidinol phosphate  (cytosol)
   Genes: SGL_RS08515

10. Histidinol-phosphatase, EC 3.1.3.15
   H2O + L-Histidinol phosphate => Phosphate + L-Histidinol  (cytosol)
   Genes: SGL_RS15280

11. Histidinol dehydrogenase, EC 1.1.1.23
   H2O + 2 NAD+ + L-Histidinol => 3 H+ + 2 NADH + L-Histidine  (cytosol)
   Genes: SGL_RS03870 or SGL_RS04465

Genes: SGL_RS16845, SGL_RS17420, SGL_RS15280, SGL_RS15360, SGL_RS03870, SGL_RS04465, SGL_RS08515, SGL_RS15395, SGL_RS10250, SGL_RS15330, SGL_RS18375, SGL_RS17225, SGL_RS15555

Subsystem: Histidine metabolism